Glycolysis / Gluconeogenesis in Hydrogenobacter thermophilus (strain DSM 6534 / IAM 12695 / TK-6)
Subsystem of Path2Models BMID000000141267, a genome-scale metabolic model of Hydrogenobacter thermophilus (strain DSM 6534 / IAM 12695 / TK-6). It holds 35 reactions and 44 genes.
The model assigns no subsystems; reactions are grouped by the KEGG pathway of their KEGG reaction, so a group may be only a fragment of its pathway. Arrows are two-way because the pipeline did not curate directions.

1. D-fructose-1,6-bisphosphate D-glyceraldehyde-3-phosphate-lyase (glycerone-phosphate-forming) (MNXR2184_i), EC 4.1.2.13
   D-fructofuranose 1,6-bisphosphate(4-) <=> D-glyceraldehyde 3-phosphate + glycerone phosphate  (intracellular)
   Genes: HTH_0010 or HTH_0340 or MetaCyc_GC72_256_MONOMER
   KEGG R01068, R01070

2. D-glyceraldehyde-3-phosphate:NAD+ oxidoreductase (phosphorylating) (MNXR2549_i), EC 1.2.1.12, 1.2.1.13, 1.2.1.59
   H(+) + NADH(2-) + 3-phosphonato-D-glyceroyl phosphate(4-) <=> D-glyceraldehyde 3-phosphate + NAD(+) + phosphate  (intracellular)
   Genes: HTH_1015
   KEGG R01061

3. D-glyceraldehyde-3-phosphate aldose-ketose-isomerase (MNXR5115_i), EC 5.3.1.1
   glycerone phosphate <=> D-glyceraldehyde 3-phosphate  (intracellular)
   Genes: HTH_0611 or MetaCyc_GC72_2097_MONOMER
   KEGG R01015

4. D-glyceraldehyde-3-phosphate:ferredoxin oxidoreductase (MNXR8399_i), EC 1.2.7.5, 1.2.7.6
   2 H(+) + 3-phospho-D-glycerate + 2 reduced ferredoxin <=> 2 oxidized ferredoxin + H2O + D-glyceraldehyde 3-phosphate  (intracellular)
   Genes: HTH_1132
   KEGG R07159

5. D-glyceraldehyde-3-phosphate:NADP+ oxidoreductase (phosphorylating) (MNXR2550_i), EC 1.2.1.13, 1.2.1.59
   H(+) + 3-phosphonato-D-glyceroyl phosphate(4-) + NADPH <=> NADP(+) + D-glyceraldehyde 3-phosphate + phosphate  (intracellular)
   Genes: HTH_1015
   KEGG R01063

6. D-glyceraldehyde 3-phosphate:NADP+ oxidoreductase (MNXR6972_i), EC 1.2.1.9
   H2O + NADP(+) + D-glyceraldehyde 3-phosphate <=> 2 H(+) + 3-phospho-D-glycerate + NADPH  (intracellular)
   Genes: HTH_1132
   KEGG R01058

7. 2-Phospho-D-glycerate 2,3-phosphomutase (MNXR4195_i), EC 5.4.2.1, 5.4.2.4
   3-phospho-D-glycerate <=> 2-phospho-D-glycerate  (intracellular)
   Genes: HTH_0103 or HTH_0183 or HTH_1861
   KEGG R01518

8. 2-phospho-D-glycerate hydro-lyase (phosphoenolpyruvate-forming) (MNXR1898_i), EC 4.2.1.11
   H2O + phosphoenolpyruvate <=> 2-phospho-D-glycerate  (intracellular)
   Genes: HTH_0978 or MetaCyc_GC72_1484_MONOMER
   KEGG R00658

9. ATP:3-phospho-D-glycerate 1-phosphotransferase (MNXR4189_i), EC 2.7.2.3
   3-phosphonato-D-glyceroyl phosphate(4-) + ADP <=> 3-phospho-D-glycerate + ATP  (intracellular)
   Genes: HTH_0107 or MetaCyc_GC72_1853_MONOMER
   KEGG R01512

10. Ethanol:NADP+ oxidoreductase (MNXR649_i), EC 1.1.1.1, 1.1.1.184, 1.1.1.191, 1.1.1.2, 1.1.1.21, 1.1.1.215, 1.1.1.263, 1.1.1.265, 1.1.1.283, 1.1.1.71, 1.1.1.72, 1.1.1.79, 1.1.1.91
   H(+) + NADPH + acetaldehyde <=> ethanol + NADP(+)  (intracellular)
   Genes: HTH_0308 or HTH_0392
   KEGG R00746

11. ethanol:NAD+ oxidoreductase (MNXR648_i), EC 1.1.1.1, 1.1.1.6, 1.1.1.71, 1.1.1.78
   H(+) + NADH(2-) + acetaldehyde <=> ethanol + NAD(+)  (intracellular)
   Genes: HTH_0308 or HTH_0392
   KEGG R00754

12. ethanol:cytochrome c oxidoreductase (MNXR59803_i), EC 1.1.2.8
   2 H(+) + 2 ferrocytochrome c + acetaldehyde <=> 2 ferricytochrome c + ethanol  (intracellular)
   Genes: HTH_0392 or HTH_0308
   KEGG R05198

13. ethanol:cytochrome c oxidoreductase (MNXR61040_i), EC 1.1.2.7
   2 H(+) + 2 a reduced cytochrome cL + acetaldehyde <=> ethanol + 2 Cytochrome cL  (intracellular)
   Genes: HTH_0308 or HTH_0392
   KEGG R09127

14. enzyme N6-(dihydrolipoyl)lysine:NAD+ oxidoreductase (MNXR60456_i), EC 1.8.1.4
   H(+) + NADH(2-) + Enzyme N6-(lipoyl)lysine <=> dihydrolipoylprotein + NAD(+)  (intracellular)
   Genes: HTH_1209 or HTH_1496 or HTH_1092 or HTH_1093 or HTH_1493 or HTH_1494 or HTH_1495 or HTH_1095 or HTH_1096 or HTH_1097 or HTH_1098 or HTH_1551 or HTH_1552 or HTH_1553
   KEGG R07618

15. acetyl-CoA:enzyme N6-(dihydrolipoyl)lysine S-acetyltransferase (MNXR15075_i), EC 2.3.1.12
   dihydrolipoylprotein + acetyl-CoA(4-) <=> CoA + [Dihydrolipoyllysine-residue acetyltransferase] S-acetyldihydrolipoyllysine  (intracellular)
   Genes: HTH_1495 or HTH_1209 or HTH_1493 or HTH_1494 or HTH_1496 or HTH_1095 or HTH_1096 or HTH_1097 or HTH_1098 or HTH_1551 or HTH_1552 or HTH_1553
   KEGG R02569

16. R03270 (MNXR59470_i), EC 1.2.4.1
   H(+) + [Dihydrolipoyllysine-residue acetyltransferase] S-acetyldihydrolipoyllysine + Thiamine diphosphate <=> 2-Hydroxyethyl-ThPP + Enzyme N6-(lipoyl)lysine  (intracellular)
   Genes: HTH_1493 or HTH_1494 or HTH_1209 or HTH_1495 or HTH_1496 or HTH_1095 or HTH_1096 or HTH_1097 or HTH_1098 or HTH_1551 or HTH_1552 or HTH_1553
   KEGG R03270

17. pyruvate:thiamin diphosphate acetaldehydetransferase (decarboxylating) (MNXR59103_i), EC 1.2.4.1, 2.2.1.6, 4.1.1.1
   H(+) + H(+) + pyruvate + Thiamine diphosphate <=> CO(2) + 2-Hydroxyethyl-ThPP  (intracellular)
   Genes: HTH_1493 or HTH_1494 or HTH_0637 or HTH_0638 or HTH_1209 or HTH_1495 or HTH_1496 or HTH_1095 or HTH_1096 or HTH_1097 or HTH_1098 or HTH_1551 or HTH_1552 or HTH_1553
   KEGG R00014

18. pyruvate:ferredoxin 2-oxidoreductase (CoA-acetylating) (MNXR56605_i), EC 1.2.7.-, 1.2.7.1
   H(+) + CO(2) + reduced ferredoxin + acetyl-CoA(4-) <=> CoA + oxidized ferredoxin + pyruvate  (intracellular)
   Genes: HTH_1095 or HTH_1096 or HTH_1097 or HTH_1098 or HTH_1551 or HTH_1552 or HTH_1553 or HTH_1209 or HTH_1493 or HTH_1494 or HTH_1495 or HTH_1496 or MetaCyc_GC72_1876_MONOMER or MetaCyc_GC72_1877_MONOMER or MetaCyc_GC72_1878_MONOMER or MetaCyc_GC72_1879_MONOMER or MetaCyc_GC72_1880_MONOMER
   KEGG R01196

19. ATP:pyruvate 2-O-phosphotransferase (MNXR4545_i), EC 2.7.1.40
   pyruvate + ATP <=> H(+) + ADP + phosphoenolpyruvate  (intracellular)
   Genes: HTH_0066 or HTH_1644
   KEGG R00200

20. D-Fructose-1,6-bisphosphate 1-phosphohydrolase (MNXR39683_i), EC 3.1.3.11
   H2O + D-fructofuranose 1,6-bisphosphate(4-) <=> beta-D-fructofuranose 6-phosphate(2-) + phosphate  (intracellular)
   Genes: HTH_0340 or MetaCyc_GC72_440_MONOMER
   KEGG R00762, R04780

21. alpha-D-Glucose 6-phosphate ketol-isomerase (MNXR35757_i), EC 5.3.1.9
   beta-D-fructofuranose 6-phosphate(2-) <=> alpha-D-glucose 6-phosphate(2-)  (intracellular)
   Genes: HTH_1674
   KEGG R02740

22. alpha-D-Glucose 6-phosphate ketol-isomerase (MNXR6501_i), EC 5.1.3.15, 5.3.1.9
   alpha-D-glucose 6-phosphate(2-) <=> beta-D-glucose 6-phosphate(2-)  (intracellular)
   Genes: HTH_1674
   KEGG R02739

23. D-glucose-6-phosphate aldose-ketose-isomerase (MNXR31472_i), EC 5.3.1.9
   beta-D-fructofuranose 6-phosphate(2-) <=> beta-D-glucose 6-phosphate(2-)  (intracellular)
   Genes: HTH_1674
   KEGG R00771, R03321

24. ATP:beta-D-glucose 6-phosphotransferase (MNXR5673_i), EC 2.7.1.1, 2.7.1.2
   H(+) + beta-D-glucose 6-phosphate(2-) + ADP <=> beta-D-glucose + ATP  (intracellular)
   Genes: HTH_0670
   KEGG R01600

25. Polyphosphate:D-glucose 6-phosphotransferase (MNXR14975_i), EC 2.7.1.63
   beta-D-glucose + an oligophosphate <=> an oligophosphate + beta-D-glucose 6-phosphate(2-)  (intracellular)
   Genes: HTH_0670
   KEGG R02187

26. Polyphosphate:D-glucose 6-phosphotransferase (MNXR14977_i), EC 2.7.1.63
   an oligophosphate + alpha-D-glucose <=> an oligophosphate + alpha-D-glucose 6-phosphate(2-)  (intracellular)
   Genes: HTH_0670
   KEGG R02189

27. ATP:alpha-D-glucose 6-phosphotransferase (MNXR14890_i), EC 2.7.1.1, 2.7.1.2
   H(+) + alpha-D-glucose 6-phosphate(2-) + ADP <=> ATP + alpha-D-glucose  (intracellular)
   Genes: HTH_0670
   KEGG R01786

28. alpha-D-Glucose 6-phosphate phosphohydrolase (MNXR14892_i), EC 3.1.3.9
   H2O + alpha-D-glucose 6-phosphate(2-) <=> phosphate + alpha-D-glucose  (intracellular)
   Genes: HTH_0670
   KEGG R01788

29. ADP:D-glucose 6-phosphotransferase (MNXR18584_i), EC 2.7.1.147
   H(+) + AMP + alpha-D-glucose 6-phosphate(2-) <=> ADP + alpha-D-glucose  (intracellular)
   Genes: HTH_0670
   KEGG R09085

30. alpha-D-Glucose 1-phosphate 1,6-phosphomutase (MNXR34277_i), EC 5.4.2.10, 5.4.2.2, 5.4.2.5, 5.4.2.6, 5.4.2.8
   alpha-D-glucose 6-phosphate(2-) <=> alpha-D-glucose 1-phosphate(2-)  (intracellular)
   Genes: MetaCyc_GC72_1717_MONOMER
   KEGG R00959

31. ADP:D-glucose 6-phosphotransferase (MNXR18585_i), EC 2.7.1.147
   H(+) + AMP + beta-D-glucose 6-phosphate(2-) <=> beta-D-glucose + ADP  (intracellular)
   Genes: HTH_0670
   KEGG R09086

32. ATP:D-fructose-6-phosphate 1-phosphotransferase (MNXR39694_i), EC 2.7.1.11
   H(+) + D-fructofuranose 1,6-bisphosphate(4-) + ADP <=> ATP + beta-D-fructofuranose 6-phosphate(2-)  (intracellular)
   Genes: HTH_0340
   KEGG R00756, R04779

33. ADP:D-fructose-6-phosphate 1-phosphotransferase (MNXR39702_i), EC 2.7.1.146
   H(+) + AMP + D-fructofuranose 1,6-bisphosphate(4-) <=> ADP + beta-D-fructofuranose 6-phosphate(2-)  (intracellular)
   Genes: HTH_0340
   KEGG R05805, R09084

34. Acetate:CoA ligase (AMP-forming) (MNXR453_i), EC 6.2.1.1
   diphosphate(3-) + AMP + acetyl-CoA(4-) <=> CoA + acetate + ATP  (intracellular)
   Genes: HTH_0077
   KEGG R00235

35. Acetate:CoA ligase (ADP-forming) (MNXR9724_i), EC 6.2.1.13
   CoA + acetate + ATP <=> acetyl-CoA(4-) + ADP + phosphate  (intracellular)
   Genes: HTH_0077
   KEGG R00229

Genes: HTH_0010, HTH_0340, MetaCyc_GC72_256_MONOMER, HTH_0308, HTH_0392, HTH_1493, HTH_1494, HTH_0637, HTH_0638, HTH_1209, HTH_1495, HTH_1496, HTH_1095, HTH_1096, HTH_1097, HTH_1098, HTH_1551, HTH_1552, HTH_1553, HTH_0978, MetaCyc_GC72_1484_MONOMER, HTH_0103, HTH_0183, HTH_1861, HTH_1015, HTH_0611, MetaCyc_GC72_2097_MONOMER, MetaCyc_GC72_440_MONOMER, HTH_1674, HTH_0670, HTH_1092, HTH_1093, HTH_0107, MetaCyc_GC72_1853_MONOMER, MetaCyc_GC72_1876_MONOMER, MetaCyc_GC72_1877_MONOMER, MetaCyc_GC72_1878_MONOMER, MetaCyc_GC72_1879_MONOMER, MetaCyc_GC72_1880_MONOMER, HTH_1132, HTH_0077, HTH_0066, HTH_1644, MetaCyc_GC72_1717_MONOMER